A KEGG organism pathway
Organism: Yersinia pestis Harbin35 (Prokaryotes > Bacteria > Enterobacteria > Yersinia)
Genes are placed on KEGG's reference pathway by orthology. The organism may not use every step.

Reaction sequence 1
1. L-Lysine => N6-Hydroxy-L-lysine. L-Lysine + Oxygen + NADPH + H+ <=> N6-Hydroxy-L-lysine + NADP+ + H2O (R00448, EC 1.14.13.59). Catalysed by lysine N6-hydroxylase: iucD (CH55_3547).
2. N6-Hydroxy-L-lysine => N6-Acetyl-N6-hydroxy-L-lysine. Acetyl-CoA + N6-Hydroxy-L-lysine <=> CoA + N6-Acetyl-N6-hydroxy-L-lysine (R03168, EC 2.3.1.102). Catalysed by acetyl CoA:N6-hydroxylysine acetyl transferase: CH55_3549.
3. N6-Acetyl-N6-hydroxy-L-lysine + Citrate => N2-Citryl-N6-acetyl-N6-hydroxy-L-lysine. Citrate + N6-Acetyl-N6-hydroxy-L-lysine + ATP <=> N2-Citryl-N6-acetyl-N6-hydroxy-L-lysine + AMP + Diphosphate (R10090, EC 6.3.2.38). Catalysed by N2-citryl-N6-acetyl-N6-hydroxylysine synthase: CH55_3550, CH55_3551.
4. N2-Citryl-N6-acetyl-N6-hydroxy-L-lysine => Aerobactin. N2-Citryl-N6-acetyl-N6-hydroxy-L-lysine + N6-Acetyl-N6-hydroxy-L-lysine + ATP <=> Aerobactin + AMP + Diphosphate (R10091, EC 6.3.2.39). Catalysed by aerobactin synthase: CH55_3548.

Reaction sequence 2 (genes listed for only part of it)
1. L-Lysine => Cadaverine. L-Lysine <=> Cadaverine + CO2 (R00462, EC 4.1.1.18). Catalysed by lysine decarboxylase: CH55_1009.
2. Cadaverine => N-Hydroxycadaverine. Cadaverine + FADH2 + Oxygen <=> N-Hydroxycadaverine + FAD + H2O (R13598, EC 1.14.13.-). Catalysed by putrescine/cadaverine/1,3-diaminopropane N-hydroxylase: CH55_1008.
3. N-Hydroxycadaverine => N1-Hydroxy-N1-succinylcadaverine. N-Hydroxycadaverine + Succinyl-CoA <=> N1-Hydroxy-N1-succinylcadaverine + CoA (R13599, EC 2.3.1.-). Catalysed by hydroxycadaverine acyltransferase: CH55_1007.
4. N1-Hydroxy-N1-succinylcadaverine => Desferrioxamine G1. 3 N1-Hydroxy-N1-succinylcadaverine + ATP <=> Desferrioxamine G1 + Diphosphate + AMP + H2O (R13601, EC 6.3.2.-). Catalysed by desferrioxamine E synthetase: CH55_1006.
5. Desferrioxamine G1 => Desferrioxamine E. Desferrioxamine G1 + ATP <=> Desferrioxamine E + Diphosphate + AMP (R13602, EC 2.3.1.-). Catalysed by desferrioxamine E synthetase: CH55_1006.
6. From the product of step 2: N-Hydroxycadaverine => N-Hydroxy-N-acetylcadaverine. N-Hydroxycadaverine + Acetyl-CoA <=> N-Hydroxy-N-acetylcadaverine + CoA (R13600). Catalysed by hydroxycadaverine acyltransferase: CH55_1007.
7. N-Hydroxy-N-acetylcadaverine + N1-Hydroxy-N1-succinylcadaverine => Deferoxamine. Reaction R13603. No gene is listed for this step.

Further reactions
Links L-2,4-Diaminobutanoate and 1,3-Diaminopropane. L-2,4-Diaminobutanoate <=> 1,3-Diaminopropane + CO2 (R07650, EC 4.1.1.86). Catalysed by L-2,4-diaminobutyrate decarboxylase: CH55_1009.

Name of this pathway: Biosynthesis of various siderophores - Yersinia pestis Harbin35
KEGG pathway ypj00975
Class: Metabolism > Biosynthesis of other secondary metabolites

Modules complete in this genome
Aerobactin biosynthesis, lysine => aerobactin (M00918)
Deferoxamine biosynthesis, lysine => deferoxamine E/B (M01053)
